Geraniol degradation in Escherichia coli KTE48
Subsystem of AGORA2 Escherichia coli KTE48, a genome-scale metabolic model of Escherichia coli KTE48, version 2.01. It holds 4 reactions and 9 genes.

- Geranyl diphosphate + H2O <-> (3R)-Linalool + Diphosphate in the cytosol. geranyl-diphosphate diphosphate-lyase [(3R)-linalool-forming], encoded by A1S5_RS14240 or WP_000424181.1.
- H2O + NAD+ + trans-Citral <-> Geranic acid + 2 H+ + NADH in the cytosol. geranial:NAD+ oxidoreductase, encoded by A1S5_RS01845 or WP_001585906.1 or WP_000799956.1.
- 3-Hydroxy-5-methylhex-4-enoyl-CoA + NAD+ <-> 5-Methyl-3-oxo-4-hexenoyl-CoA + H+ + NADH in the cytosol. 3-hydroxy-5-methylhex-4-enoyl-CoA:NAD+ oxidoreductase, encoded by A1S5_RS22025 or A1S5_RS07175.
- 3-Hydroxy-3-(4-methylpent-3-en-1-yl)glutaryl-CoA <-> 7-Methyl-3-oxo-6-octenoyl-CoA + Acetate in the cytosol. 3-hydroxy-3-(4-methylpent-3-en-1-yl)glutaryl-CoA acetate-lyase, encoded by WP_000224714.1 or A1S5_RS02790.

Genes: A1S5_RS14240, WP_000424181.1, A1S5_RS01845, WP_001585906.1, WP_000799956.1, A1S5_RS22025, A1S5_RS07175, WP_000224714.1, A1S5_RS02790